AGORA 1.03 Bulleidia extructa W1219: Arginine and proline metabolism
Organism: Bulleidia extructa W1219
11 reactions and 9 genes.

reaction | equation | compartment | EC | gene rule | PMID
ARGDA: Arginine deiminase | L-argininium(1+) + Water -> L-citrulline + Ammonium | cytosol | - | g.2936.peg.594 or g.2936.peg.594 | -
CBMKr: Carbamate kinase | ATP + carbon dioxide + Ammonium <-> ADP + Carbamoyl phosphate + 2 proton | cytosol | 2.7.2.2 | g.2936.peg.741 | -
ACOCT: N-acetylornithine carbamoyltransferase | N(2)-acetyl-L-ornithine + Carbamoyl phosphate -> N-Acetyl-L-citrulline + hydrogenphosphate | cytosol | - | 679192.3.peg.534 | -
EHGLAT: L-Erythro-4-Hydroxyglutamate:2-Oxoglutarate Aminotransferase | 2-Oxoglutarate + erythro-4-hydroxy-L-glutamate(1-) -> 4-hydroxy-2-oxoglutarate(2-) + L-glutamate(1-) | cytosol | 2.6.1.23 | g.2936.peg.147 or g.2936.peg.1326 | -
DDPGA: 2-dehydro-3-deoxy-phosphogluconate aldolase | 4-hydroxy-2-oxoglutarate(2-) <-> glyoxylate + pyruvate | cytosol | 4.1.3.16, 4.1.3.42 | (g.2936.peg.103 and g.2936.peg.103) or g.2936.peg.103 | -
ORNTAC: ornithine transacetylase | N(2)-acetyl-L-ornithine + L-glutamate(1-) <-> N-acetyl-L-glutamate(2-) + Ornithine | cytosol | 2.3.1.35 | 679192.3.peg.1170 | -
ORNTA: ornithine transaminase | 2-Oxoglutarate + Ornithine -> L-Glutamate 5-semialdehyde + L-glutamate(1-) | cytosol | 2.6.1.13 | - | -
MTAN: methylthioadenosine nucleosidase | 5-Methylthioadenosine + Water -> 5-Methylthio-D-ribose + Adenine | cytosol | 3.2.2.16, 3.2.2.9 | g.2936.peg.535 and g.2936.peg.535 | -
SADH: Succinylarginine dihydrolase | 2 Water + 2 proton + N2-Succinyl-L-arginine -> carbon dioxide + 2 Ammonium + N2-Succinyl-L-ornithine | cytosol | 3.5.3.23 | g.2936.peg.594 | -
SPMDAT1: Spermidine acetyltransferase | Acetyl-CoA + Spermidine -> N(1)-acetylspermidinium(2+) + Coenzyme A + proton | cytosol | 2.3.1.57 | g.2936.peg.925 | -
SPMDAT2: Spermidine acetyltransferase (N8) | Acetyl-CoA + Spermidine -> Coenzyme A + proton + N(8)-acetylspermidinium(2+) | cytosol | 2.3.1.57, 2.6.1.29 | g.2936.peg.925 | -

Genes: 679192.3.peg.534, g.2936.peg.594, g.2936.peg.741, g.2936.peg.103, g.2936.peg.147, g.2936.peg.1326, g.2936.peg.535, 679192.3.peg.1170, g.2936.peg.925